blankName (saracardoso/Metabolic_Models): Drug metabolism (part 2 of 4)
Organism: Homo sapiens
572 reactions and 55 genes.

reaction | equation | compartment | EC | gene rule | PMID
6CSMVitr | 6'-beta-carboxy-simvastatin-lactone form [cytosol] → 6'-beta-carboxy-simvastatin-lactone form [endoplasmic reticulum] | several | - | - | - Closed in the default model.
6HMSMVitr | 6'-beta-hydroxy-methyl-simvastatin-lactone form [cytosol] → 6'-beta-hydroxy-methyl-simvastatin-lactone form [endoplasmic reticulum] | several | - | - | - Closed in the default model.
6OHFVSitr | 6-hydroxy-fluvastatin [cytosol] → 6-hydroxy-fluvastatin [endoplasmic reticulum] | several | - | - | - Closed in the default model.
6OHFVSGLUitr | 6-hydroxy-fluvastatin-glucuronide [cytosol] → 6-hydroxy-fluvastatin-glucuronide [endoplasmic reticulum] | several | - | - | - Closed in the default model.
AM1ACCSitr | AM1Ac (cyclosporine) [cytosol] → AM1Ac (cyclosporine) [endoplasmic reticulum] | several | - | - | - Closed in the default model.
AM1CGLCitr | AM1c-glucuronide (cyclosporine) [cytosol] → AM1c-glucuronide (cyclosporine) [endoplasmic reticulum] | several | - | - | - Closed in the default model.
CARIBUPGLU_Sitr | S-carboxy ibuprofen glucuronide [cytosol] → S-carboxy ibuprofen glucuronide [endoplasmic reticulum] | several | - | - | - Closed in the default model.
CRVSM31itr | cerivastatin-M31 [cytosol] → cerivastatin-M31 [endoplasmic reticulum] | several | - | - | - Closed in the default model.
DEOXFVSitx | deoxy-fluvastatin-dinor [cytosol] → deoxy-fluvastatin-dinor [peroxisome] | several | - | - | - Closed in the default model.
DESFVSitr | N-desisopropyl-fluvastatin [cytosol] → N-desisopropyl-fluvastatin [endoplasmic reticulum] | several | - | - | - Closed in the default model.
EPOXTACitr | 31-O-Desmethyl,19-Hydroxy,37, 39-Epoxy-tacrolimus [cytosol] → 31-O-Desmethyl,19-Hydroxy,37, 39-Epoxy-tacrolimus [endoplasmic reticulum] | several | - | - | - Closed in the default model.
FVSTETitr | des-isopropyl-dihydro-fluvastatin-tetranor [cytosol] → des-isopropyl-dihydro-fluvastatin-tetranor [endoplasmic reticulum] | several | - | - | - Closed in the default model.
glucuronidation of des-isopropyl-dihydro-fluvastatin-tetranor | UDP-glucuronate + des-isopropyl-dihydro-fluvastatin-tetranor → H+ + UDP + des-isopropyl-dihydro-fluvastatin-tetranor-glucuronide | endoplasmic reticulum | - | - | 8104114 Closed in the default model.
FVSTETGLUitr | des-isopropyl-dihydro-fluvastatin-tetranor-glucuronide [cytosol] → des-isopropyl-dihydro-fluvastatin-tetranor-glucuronide [endoplasmic reticulum] | several | - | - | - Closed in the default model.
GLC3MEACPitr | glucuronide-conjugate of 3-methoxy-acetaminophen [cytosol] → glucuronide-conjugate of 3-methoxy-acetaminophen [endoplasmic reticulum] | several | - | - | - Closed in the default model.
GTACMPitr | glucuronide-thiomethyl-acetaminophen conjugate [cytosol] → glucuronide-thiomethyl-acetaminophen conjugate [endoplasmic reticulum] | several | - | - | - Closed in the default model.
LSTN1GLUCitr | Losartan-N1-glucuronide [cytosol] → Losartan-N1-glucuronide [endoplasmic reticulum] | several | - | - | - Closed in the default model.
LSTNM1itr | Losartan-M1 [cytosol] → Losartan-M1 [endoplasmic reticulum] | several | - | - | - Closed in the default model.
LSTNM2itr | Losartan-M2 [cytosol] → Losartan-M2 [endoplasmic reticulum] | several | - | - | - Closed in the default model.
LSTNM4itr | Losartan-M4 (glucuronide derivative) [cytosol] → Losartan-M4 (glucuronide derivative) [endoplasmic reticulum] | several | - | - | - Closed in the default model.
LSTNM5itr | Losartan-M5 [cytosol] → Losartan-M5 [endoplasmic reticulum] | several | - | - | - Closed in the default model.
NDERSVitr | N-desmethyl-rosuvastatin [cytosol] → N-desmethyl-rosuvastatin [endoplasmic reticulum] | several | - | - | - Closed in the default model.
PTVSTM3itr | pitavastatin-M3 [cytosol] → pitavastatin-M3 [endoplasmic reticulum] | several | - | - | - Closed in the default model.
RSVLACitr | rosuvastatin-5S-lactone [cytosol] → rosuvastatin-5S-lactone [endoplasmic reticulum] | several | - | - | - Closed in the default model.
TMDM3itr | Torasemide-M3 [cytosol] → Torasemide-M3 [endoplasmic reticulum] | several | - | - | - Closed in the default model.
TMDM5itr | Torasemide-M5 [cytosol] → Torasemide-M5 [endoplasmic reticulum] | several | - | - | - Closed in the default model.
TSACMGLUCitr | thiomethyl-sulphoxide-acetaminophen-glucuronide [cytosol] → thiomethyl-sulphoxide-acetaminophen-glucuronide [endoplasmic reticulum] | several | - | - | - Closed in the default model.
H2O2itr | H2O2 [endoplasmic reticulum] → H2O2 [cytosol] | several | - | - | - Closed in the default model.
UDPRIBc | H2O + NAD+ + UDP-glucuronate → CO2 + NADH + udp-ribose | cytosol | - | - | - Closed in the default model.
PAPSitr | PAPS [endoplasmic reticulum] → PAPS [cytosol] | several | - | - | - Closed in the default model.
sulphation of acetaminophen in hepatocytes | PAPS + acetaminophen/paracetamol → H+ + PAP + sulphate-conjugate-acetaminophen | cytosol | 2.8.2.1 | SULT1A1 | 2088871, 11535246, 9194521, 11215692
efflux of acetaminophen-sulphate into hepatic vein | ATP [cytosol] + H2O [cytosol] + sulphate-conjugate-acetaminophen [cytosol] → ADP [cytosol] + H+ [cytosol] + Pi [cytosol] + sulphate-conjugate-acetaminophen [extracellular] | several | - | ABCC3 or ABCC4 | 17640958
conjugation of cyclosporine with sulphate for excretion in hepatocytes | PAPS + cyclosporine → H+ + PAP + cyclosporine-sulphate | cytosol | - | - | 8361996 Closed in the default model.
efflux of cyclosporine-sulphate into bile | ATP [cytosol] + H2O [cytosol] + cyclosporine-sulphate [cytosol] → ADP [cytosol] + H+ [cytosol] + Pi [cytosol] + cyclosporine-sulphate [extracellular] | several | - | - | 8361996, 8595701, 3276417, 1788988 Closed in the default model.
efflux of cyclosporine-sulphate into hepatic vein | cyclosporine-sulphate [cytosol] → cyclosporine-sulphate [extracellular] | several | - | - | 8361996, 8595701, 3276417, 1788988 Closed in the default model.
sulphation of thiomethyl-acetaminophen conjugate in hepatocytes | PAPS + thiomethyl-conjugate-acetaminophen → H+ + PAP + sulphate-conjugate of thiomethyl-acetaminophen | cytosol | - | - | 1026559 Closed in the default model.
efflux of sulphate-thiomethyl-acetaminophen conjugate into hepatic vein | ATP [cytosol] + H2O [cytosol] + sulphate-conjugate of thiomethyl-acetaminophen [cytosol] → ADP [cytosol] + H+ [cytosol] + Pi [cytosol] + sulphate-conjugate of thiomethyl-acetaminophen [extracellular] | several | - | - | 1026559, 11215692 Closed in the default model.
sulphation of thiomethyl-sulphoxide-conjugate of acetaminophen in hepatocytes | PAPS + thiomethyl-sulphoxide-conjugate-acetaminophen → H+ + PAP + thiomethyl-sulphoxide-acetaminophen-sulphate | cytosol | - | - | 1026559 Closed in the default model.
efflux of thiomethyl-sulphoxide-acetaminophen-sulphate into hepatic vein | ATP [cytosol] + H2O [cytosol] + thiomethyl-sulphoxide-acetaminophen-sulphate [cytosol] → ADP [cytosol] + H+ [cytosol] + Pi [cytosol] + thiomethyl-sulphoxide-acetaminophen-sulphate [extracellular] | several | - | - | 1026559, 11215692 Closed in the default model.
oxidation of tacrolimus in hepatocytes | H+ + NADPH + O2 + Tacrolimus → H2O + NADP+ + 12-HT or M-VI, 12-hydroxy tacrolimus | endoplasmic reticulum | 1.14.13.-, 1.14.14.1 | CYP3A5 or CYP3A4 | 16501005, 12190331, 7536652, 1382896, 17965516 Closed in the default model.
12HTACRitr | 12-HT or M-VI, 12-hydroxy tacrolimus [endoplasmic reticulum] → 12-HT or M-VI, 12-hydroxy tacrolimus [cytosol] | several | - | - | - Closed in the default model.
efflux of 12-hydroxy tacrolimus into intestinal lumen by ABC transporter | ATP [cytosol] + H2O [cytosol] + 12-HT or M-VI, 12-hydroxy tacrolimus [cytosol] → ADP [cytosol] + H+ [cytosol] + Pi [cytosol] + 12-HT or M-VI, 12-hydroxy tacrolimus [extracellular] | several | - | - | 12190331 Closed in the default model.
exit of 12-hydroxy tacrolimus into portal blood | 12-HT or M-VI, 12-hydroxy tacrolimus [cytosol] → 12-HT or M-VI, 12-hydroxy tacrolimus [extracellular] | several | - | - | 12676880, 8732283, 12676880 Closed in the default model.
demethylation of 13-O-desmethyl-tacrolimus to 13,31-O-Didesmethyl-tacrolimus in hepatocytes | H+ + SAH + 13-O-desmethyl tacrolimus, 13-DMT or M-I → SAM + 13,31-O-Didesmethyl-tacrolimus | endoplasmic reticulum | - | - | 12190331, 7536652, 17965516 Closed in the default model.
13HTACRitr | 13,31-O-Didesmethyl-tacrolimus [endoplasmic reticulum] → 13,31-O-Didesmethyl-tacrolimus [cytosol] | several | - | - | - Closed in the default model.
efflux of 13,31-O-Didesmethyl-tacrolimus into bile | ATP [cytosol] + H2O [cytosol] + 13,31-O-Didesmethyl-tacrolimus [cytosol] → ADP [cytosol] + H+ [cytosol] + Pi [cytosol] + 13,31-O-Didesmethyl-tacrolimus [extracellular] | several | - | - | 10348790, 17965516, 12190331, 7534100 Closed in the default model.
exit of 13,31-O-Didesmethyl-tacrolimus into hepatic vein | 13,31-O-Didesmethyl-tacrolimus [cytosol] → 13,31-O-Didesmethyl-tacrolimus [extracellular] | several | - | - | 10348790, 17965516, 12190331, 7534100 Closed in the default model.
demethylation of 31-O-desmethyl-tacrolimus to 13,31-O-Didesmethyl-tacrolimus in hepatocytes | H+ + SAH + 31-DMT or M-II, 31-O-desmethyl tacrolimus → SAM + 13,31-O-Didesmethyl-tacrolimus | endoplasmic reticulum | - | - | 12190331, 7536652, 17965516 Closed in the default model.
demthylation of tacrolimus to 13-O-desmethyl tacrolimus in hepatocytes | H+ + SAH + Tacrolimus → SAM + 13-O-desmethyl tacrolimus, 13-DMT or M-I | endoplasmic reticulum | - | - | 16501005, 12190331, 7536652, 1382896 Closed in the default model.
demthylation of 13-O-desmethyl tacrolimus to 13,15-O-didesmethyl tacrolimus in hepatocytes | H+ + SAH + 13-O-desmethyl tacrolimus, 13-DMT or M-I → SAM + 13,15-O-didesmethyl tacrolimus | endoplasmic reticulum | - | - | 16501005, 12190331, 7536652, 1382896 Closed in the default model.
1513TACRitr | 13,15-O-didesmethyl tacrolimus [endoplasmic reticulum] → 13,15-O-didesmethyl tacrolimus [cytosol] | several | - | - | - Closed in the default model.
efflux of 13,15-O-didesmethyl tacrolimus into intestinal lumen by ABC transporter | ATP [cytosol] + H2O [cytosol] + 13,15-O-didesmethyl tacrolimus [cytosol] → ADP [cytosol] + H+ [cytosol] + Pi [cytosol] + 13,15-O-didesmethyl tacrolimus [extracellular] | several | - | - | 12190331 Closed in the default model.
exit of 13,15-O-didesmethyl tacrolimus into portal blood | 13,15-O-didesmethyl tacrolimus [cytosol] → 13,15-O-didesmethyl tacrolimus [extracellular] | several | - | - | 12676880, 8732283, 12676880 Closed in the default model.
13DMTitr | 13-O-desmethyl tacrolimus, 13-DMT or M-I [endoplasmic reticulum] → 13-O-desmethyl tacrolimus, 13-DMT or M-I [cytosol] | several | - | - | - Closed in the default model.
efflux of 13-O-desmethyl tacrolimus into intestinal lumen by ABC transporter | ATP [cytosol] + H2O [cytosol] + 13-O-desmethyl tacrolimus, 13-DMT or M-I [cytosol] → ADP [cytosol] + H+ [cytosol] + Pi [cytosol] + 13-O-desmethyl tacrolimus, 13-DMT or M-I [extracellular] | several | - | - | 12190331 Closed in the default model.
exit of 13-O-desmethyl tacrolimus into portal blood | 13-O-desmethyl tacrolimus, 13-DMT or M-I [cytosol] → 13-O-desmethyl tacrolimus, 13-DMT or M-I [extracellular] | several | - | - | 12676880, 8732283, 12676880 Closed in the default model.
oxidation of 4-OH-midazolam to 1,4-Dihydroxy-midazolam in hepatocytes | H+ + NADPH + O2 + 4-OH-midazolam → H2O + NADP+ + 1,4-Dihydroxy-midazolam | endoplasmic reticulum | 1.14.13.-, 1.14.14.1 | CYP3A5 or CYP3A4 | 8689807, 3196361, 8185679, 18256203, 17635335 Closed in the default model.
14HMDZitr | 1,4-Dihydroxy-midazolam [endoplasmic reticulum] → 1,4-Dihydroxy-midazolam [cytosol] | several | - | - | - Closed in the default model.
efflux of 1,4-Dihydroxy-midazolam into hepatic vein | 1,4-Dihydroxy-midazolam [cytosol] → 1,4-Dihydroxy-midazolam [extracellular] | several | - | - | 18256203, 7199324 Closed in the default model.
oxidation of 1-OH-midazolam to 1,4-Dihydroxy-midazolam in hepatocytes | H+ + NADPH + O2 + 1'-OH-midazolam → H2O + NADP+ + 1,4-Dihydroxy-midazolam | endoplasmic reticulum | 1.14.13.-, 1.14.14.1 | CYP3A5 or CYP3A4 | 8689807, 3196361, 8185679, 18256203, 17635335 Closed in the default model.
demthylation of 15-O-desmethyl tacrolimus to 13,15-O-didesmethyl tacrolimus in hepatocytes | H+ + SAH + 15-DMT or M-III, 15-O-desmethyl tacrolimus → SAM + 13,15-O-didesmethyl tacrolimus | endoplasmic reticulum | - | - | 12190331, 7536652, 17965516 Closed in the default model.
demethylation of 15-O-desmethyl tacrolimus to 15, 31-O-Didesmethyl-tacrolimus in hepatocytes | H+ + SAH + 15-DMT or M-III, 15-O-desmethyl tacrolimus → SAM + 15,31-O-Didesmethyl-tacrolimus | endoplasmic reticulum | - | - | 12190331, 7536652, 17965516 Closed in the default model.
1531TACRitr | 15,31-O-Didesmethyl-tacrolimus [endoplasmic reticulum] → 15,31-O-Didesmethyl-tacrolimus [cytosol] | several | - | - | - Closed in the default model.
efflux of 15, 31-O-Didesmethyl-tacrolimus into bile | ATP [cytosol] + H2O [cytosol] + 15,31-O-Didesmethyl-tacrolimus [cytosol] → ADP [cytosol] + H+ [cytosol] + Pi [cytosol] + 15,31-O-Didesmethyl-tacrolimus [extracellular] | several | - | - | 10348790, 17965516, 12190331, 7534100 Closed in the default model.
exit of 15, 31-O-Didesmethyl-tacrolimus into hepatic vein | 15,31-O-Didesmethyl-tacrolimus [cytosol] → 15,31-O-Didesmethyl-tacrolimus [extracellular] | several | - | - | 10348790, 17965516, 12190331, 7534100 Closed in the default model.
demethylation of 31-O-desmethyl tacrolimus to 15, 31-O-Didesmethyl-tacrolimus in hepatocytes | H+ + SAH + 31-DMT or M-II, 31-O-desmethyl tacrolimus → SAM + 15,31-O-Didesmethyl-tacrolimus | endoplasmic reticulum | - | - | 12190331, 7536652, 17965516 Closed in the default model.
demethylation of tacrolimus to 15-O-desmethyl tacrolimus in hepatocytes | H+ + SAH + Tacrolimus → SAM + 15-DMT or M-III, 15-O-desmethyl tacrolimus | endoplasmic reticulum | - | - | 16501005, 12190331, 7536652, 1382896 Closed in the default model.
15DMTitr | 15-DMT or M-III, 15-O-desmethyl tacrolimus [endoplasmic reticulum] → 15-DMT or M-III, 15-O-desmethyl tacrolimus [cytosol] | several | - | - | - Closed in the default model.
efflux of 15-O-desmethyl tacrolimus into intestinal lumen by ABC transporter | ATP [cytosol] + H2O [cytosol] + 15-DMT or M-III, 15-O-desmethyl tacrolimus [cytosol] → ADP [cytosol] + H+ [cytosol] + Pi [cytosol] + 15-DMT or M-III, 15-O-desmethyl tacrolimus [extracellular] | several | - | - | 12190331 Closed in the default model.
exit of 15-O-desmethyl tacrolimus into portal blood | 15-DMT or M-III, 15-O-desmethyl tacrolimus [cytosol] → 15-DMT or M-III, 15-O-desmethyl tacrolimus [extracellular] | several | - | - | 12676880, 8732283, 12676880 Closed in the default model.
glucuronidation of 1-OH-midazolam in enterocytes | UDP-glucuronate + 1'-OH-midazolam → H+ + UDP + 1'-OH-midazolam-glucuronide | endoplasmic reticulum | - | UGT2B4 or UGT2B7 or UGT1A4 | 17998299 Closed in the default model.
1HMDGLUCitr | 1'-OH-midazolam-glucuronide [endoplasmic reticulum] → 1'-OH-midazolam-glucuronide [cytosol] | several | - | - | - Closed in the default model.
oxidation of midazolam to 1-OH-midazolam in hepatocytes | H+ + NADPH + O2 + Midazolam → H2O + NADP+ + 1'-OH-midazolam | endoplasmic reticulum | 1.14.13.-, 1.14.14.1 | CYP3A5 or CYP3A4 | 8689807, 3196361, 8185679, 18256203, 17635335 Closed in the default model.
1OHMDZitr | 1'-OH-midazolam [endoplasmic reticulum] → 1'-OH-midazolam [cytosol] | several | - | - | - Closed in the default model.
efflux of 1-OH-midazolam into portal blood | 1'-OH-midazolam [cytosol] → 1'-OH-midazolam [extracellular] | several | - | - | 17498391 Closed in the default model.
conversion of 2-hydroxy-atorvastatin-acid to its lactone form in hepatocytes | ATP + 2-hydroxy-atorvastatin-acid / ortho-hydroxy-atorvastatin acid → AMP + PPi + 2-hydroxy-atorvastatin-lactone / ortho-hydroxy-atorvastatin lactone | cytosol | - | - | 11038166, 14531725, 11950779 Closed in the default model.
conversion of 2-hydroxy-atorvastatin-lactone to its acid form in hepatocytes | H2O + 2-hydroxy-atorvastatin-lactone / ortho-hydroxy-atorvastatin lactone → H+ + 2-hydroxy-atorvastatin-acid / ortho-hydroxy-atorvastatin acid | cytosol | 3.1.1.2 | PON3 | 11038166, 14531725, 11950779 Closed in the default model.
efflux of 2-hydroxy-atorvastatin-acid into bile | ATP [cytosol] + H2O [cytosol] + 2-hydroxy-atorvastatin-acid / ortho-hydroxy-atorvastatin acid [cytosol] → ADP [cytosol] + H+ [cytosol] + Pi [cytosol] + 2-hydroxy-atorvastatin-acid / ortho-hydroxy-atorvastatin acid [extracellular] | several | - | ABCC2 or ABCB1 | 17470524, 16258024 Closed in the default model.
uptake of 2-hydroxy-atorvastatin-acid into hepatocytes | HCO3- [cytosol] + 2-hydroxy-atorvastatin-acid / ortho-hydroxy-atorvastatin acid [extracellular] → HCO3- [extracellular] + 2-hydroxy-atorvastatin-acid / ortho-hydroxy-atorvastatin acid [cytosol] | several | - | SLCO1B1 or SLCO2B1 | - Closed in the default model.
efflux of 2-hydroxy-atorvastatin-acid into portal blood | 2-hydroxy-atorvastatin-acid / ortho-hydroxy-atorvastatin acid [cytosol] → 2-hydroxy-atorvastatin-acid / ortho-hydroxy-atorvastatin acid [extracellular] | several | - | - | 14531725, 9804052, 12036392, 18720283 Closed in the default model.
efflux of 2-hydroxy-atorvastatin-lactone into bile | ATP [cytosol] + H2O [cytosol] + 2-hydroxy-atorvastatin-lactone / ortho-hydroxy-atorvastatin lactone [cytosol] → ADP [cytosol] + H+ [cytosol] + Pi [cytosol] + 2-hydroxy-atorvastatin-lactone / ortho-hydroxy-atorvastatin lactone [extracellular] | several | - | ABCC2 or ABCB1 | 17470524, 16258024 Closed in the default model.
uptake of 2-hydroxy-atorvastatin-lactone into hepatocytes | HCO3- [cytosol] + 2-hydroxy-atorvastatin-lactone / ortho-hydroxy-atorvastatin lactone [extracellular] → HCO3- [extracellular] + 2-hydroxy-atorvastatin-lactone / ortho-hydroxy-atorvastatin lactone [cytosol] | several | - | SLCO1B1 or SLCO2B1 | - Closed in the default model.
efflux of 2-hydroxy-atorvastatin-lactone into portal blood | 2-hydroxy-atorvastatin-lactone / ortho-hydroxy-atorvastatin lactone [cytosol] → 2-hydroxy-atorvastatin-lactone / ortho-hydroxy-atorvastatin lactone [extracellular] | several | - | - | 14531725, 9804052, 12036392, 18720283 Closed in the default model.
glucuronidation of 2-hydroxy-atorvastatin-acid in hepatocytes | UDP-glucuronate + 2-hydroxy-atorvastatin-acid / ortho-hydroxy-atorvastatin acid → UDP + 2-hydroxy-atorvastatin-acyl-glucuronide | endoplasmic reticulum | 2.4.1.17 | UGT1A3 or UGT1A4 | 17470524, 16258024 Closed in the default model.
2HATVACIDGLUCitr | 2-hydroxy-atorvastatin-acyl-glucuronide [endoplasmic reticulum] → 2-hydroxy-atorvastatin-acyl-glucuronide [cytosol] | several | - | - | - Closed in the default model.
efflux of 2-hydroxy-atorvastatin-acyl-glucuronide into bile | ATP [cytosol] + H2O [cytosol] + 2-hydroxy-atorvastatin-acyl-glucuronide [cytosol] → ADP [cytosol] + H+ [cytosol] + Pi [cytosol] + 2-hydroxy-atorvastatin-acyl-glucuronide [extracellular] | several | - | ABCC2 or ABCB1 | 17470524, 16258024 Closed in the default model.
oxidation of atorvastatin acid to 2-hydroxy-atorvastatin-acid in hepatocytes | H+ + NADPH + O2 + atorvastatin-acid → H2O + NADP+ + 2-hydroxy-atorvastatin-acid / ortho-hydroxy-atorvastatin acid | endoplasmic reticulum | 1.14.13.-, 1.14.14.1 | CYP3A5 or CYP2C8 or CYP3A4 | 14531725, 9804052, 12036392, 15998357, 16388406, 18720283 Closed in the default model.
2HATVACIDitr | 2-hydroxy-atorvastatin-acid / ortho-hydroxy-atorvastatin acid [endoplasmic reticulum] → 2-hydroxy-atorvastatin-acid / ortho-hydroxy-atorvastatin acid [cytosol] | several | - | - | - Closed in the default model.
glucuronidation of 2-hydroxy-atorvastatin-lactone in hepatocytes | UDP-glucuronate + 2-hydroxy-atorvastatin-lactone / ortho-hydroxy-atorvastatin lactone → H+ + UDP + 2-hydroxy-atorvastatin-lactone-glucuronide | endoplasmic reticulum | 2.4.1.17 | UGT1A3 or UGT1A4 | 17470524, 16258024 Closed in the default model.
2HATVLACGLUCitr | 2-hydroxy-atorvastatin-lactone-glucuronide [endoplasmic reticulum] → 2-hydroxy-atorvastatin-lactone-glucuronide [cytosol] | several | - | - | - Closed in the default model.
efflux of 2-hydroxy-atorvastatin-lactone-glucuronide into bile | ATP [cytosol] + H2O [cytosol] + 2-hydroxy-atorvastatin-lactone-glucuronide [cytosol] → ADP [cytosol] + H+ [cytosol] + Pi [cytosol] + 2-hydroxy-atorvastatin-lactone-glucuronide [extracellular] | several | - | ABCC2 or ABCB1 | 17470524, 16258024 Closed in the default model.
oxidation of atorvastatin lactone to 2-hydroxy-atorvastatin-lactone in hepatocytes | H+ + NADPH + O2 + atorvastatin-lactone → H2O + NADP+ + 2-hydroxy-atorvastatin-lactone / ortho-hydroxy-atorvastatin lactone | endoplasmic reticulum | 1.14.13.-, 1.14.14.1 | CYP3A5 or CYP3A4 | 14531725, 9804052, 12036392, 15998357, 16388406, 18720283 Closed in the default model.
demethylation of tacrolimus to 31-O-desmethyl tacrolimus in hepatocytes | H+ + SAH + Tacrolimus → SAM + 31-DMT or M-II, 31-O-desmethyl tacrolimus | endoplasmic reticulum | - | - | 16501005, 12190331, 7536652, 1382896 Closed in the default model.
31DMTitr | 31-DMT or M-II, 31-O-desmethyl tacrolimus [endoplasmic reticulum] → 31-DMT or M-II, 31-O-desmethyl tacrolimus [cytosol] | several | - | - | - Closed in the default model.
efflux of 31-O-desmethyl tacrolimus into intestinal lumen by ABC transporter | ATP [cytosol] + H2O [cytosol] + 31-DMT or M-II, 31-O-desmethyl tacrolimus [cytosol] → ADP [cytosol] + H+ [cytosol] + Pi [cytosol] + 31-DMT or M-II, 31-O-desmethyl tacrolimus [extracellular] | several | - | - | 12190331 Closed in the default model.
exit of 31-O-desmethyl tacrolimus into portal blood | 31-DMT or M-II, 31-O-desmethyl tacrolimus [cytosol] → 31-DMT or M-II, 31-O-desmethyl tacrolimus [extracellular] | several | - | - | 12676880, 8732283, 12676880 Closed in the default model.
conversion of pravastatin to 3-alpha-5-beta-dihydroxy pravastatin in entercoytes | H+ + 2 NADPH + 2 O2 + pravastatin → 2 H2O + 2 NADP+ + 3'-alpha,5'beta-dihydroxy-pravastatin / 3'-alpha5'beta6'beta-trihydroxy pravastatin | endoplasmic reticulum | 1.14.13.- | CYP3A4 | 9929499, 1680649, 9804052, 11192473 Closed in the default model.
35DHPVSitr | 3'-alpha,5'beta-dihydroxy-pravastatin / 3'-alpha5'beta6'beta-trihydroxy pravastatin [endoplasmic reticulum] → 3'-alpha,5'beta-dihydroxy-pravastatin / 3'-alpha5'beta6'beta-trihydroxy pravastatin [cytosol] | several | - | - | - Closed in the default model.
3-alpha-5-beta-dihydroxy pravastatin exit into portal blood | 3'-alpha,5'beta-dihydroxy-pravastatin / 3'-alpha5'beta6'beta-trihydroxy pravastatin [cytosol] → 3'-alpha,5'beta-dihydroxy-pravastatin / 3'-alpha5'beta6'beta-trihydroxy pravastatin [extracellular] | several | - | - | 11192473 Closed in the default model.
uptake of 3-alpha-5-beta-dihydroxy pravastatin by hepatocytes | HCO3- [cytosol] + 3'-alpha,5'beta-dihydroxy-pravastatin / 3'-alpha5'beta6'beta-trihydroxy pravastatin [extracellular] → HCO3- [extracellular] + 3'-alpha,5'beta-dihydroxy-pravastatin / 3'-alpha5'beta6'beta-trihydroxy pravastatin [cytosol] | several | - | SLCO1B1 or SLCO2B1 | 17177112 Closed in the default model.
formation of 3,5-dihydrodoil simvastatin | H+ + NADPH + O2 + simvastatin lactone form → NADP+ + 3',5'-dihydrodiol-simvastatin-lactone form | endoplasmic reticulum | 1.14.13.-, 1.14.14.1 | CYP2D6 or CYP3A5 or CYP2C8 or CYP3A4 | 9321523 Closed in the default model.
35DSMVitr | 3',5'-dihydrodiol-simvastatin-lactone form [endoplasmic reticulum] → 3',5'-dihydrodiol-simvastatin-lactone form [cytosol] | several | - | - | - Closed in the default model.
efflux of 3,5-dihydrodiol-simvastatin-lactone form into bile | ATP [cytosol] + H2O [cytosol] + 3',5'-dihydrodiol-simvastatin-lactone form [cytosol] → ADP [cytosol] + H+ [cytosol] + Pi [cytosol] + 3',5'-dihydrodiol-simvastatin-lactone form [extracellular] | several | - | - | - Closed in the default model.
conversion of 3-hydroxy-lovastatin lactone to acid form | H2O + 3''-hydroxy-lovastatin lactone form → H+ + 3''-hydroxy-lovastatin acid form | cytosol | 3.1.1.2 | PON3 | 1929403 Closed in the default model.
release of 3-hydroxy-lovastatin acid form into bile | ATP [cytosol] + H2O [cytosol] + 3''-hydroxy-lovastatin acid form [cytosol] → ADP [cytosol] + H+ [cytosol] + Pi [cytosol] + 3''-hydroxy-lovastatin acid form [extracellular] | several | - | - | 1929403 Closed in the default model.
oxidation of pravastatin to 3-hydroxy pravastatin in hepatocytes | H+ + NADPH + O2 + pravastatin → H2O + NADP+ + 3'-S-hydroxy-pravastatin | endoplasmic reticulum | 1.14.13.-, 1.14.13.30 | CYP3A4 or CYP4F2 or CYP4F3 | 9929499, 1680649, 9804052, 11192473 Closed in the default model.
3HPVSitr | 3'-S-hydroxy-pravastatin [endoplasmic reticulum] → 3'-S-hydroxy-pravastatin [cytosol] | several | - | - | - Closed in the default model.
efflux of 3-S-hydroxy-pravastatin into bile | ATP [cytosol] + H2O [cytosol] + 3'-S-hydroxy-pravastatin [cytosol] → ADP [cytosol] + H+ [cytosol] + Pi [cytosol] + 3'-S-hydroxy-pravastatin [extracellular] | several | - | ABCC2 or ABCB11 or ABCG2 | 16714062, 17177112 Closed in the default model.
3-hydroxy pravastatin exit into portal blood | 3'-S-hydroxy-pravastatin [cytosol] ⇌ 3'-S-hydroxy-pravastatin [extracellular] | several | - | - | 11192473
uptake of 3-hydroxy pravastatin by hepatocytes | HCO3- [cytosol] + 3'-S-hydroxy-pravastatin [extracellular] → HCO3- [extracellular] + 3'-S-hydroxy-pravastatin [cytosol] | several | - | SLCO1B1 or SLCO2B1 | 17177112 Closed in the default model.
3HPVSCOAhc | ATP + CoA + 3'-S-hydroxy-pravastatin → AMP + PPi + 3'-S-hydroxy-pravastatin-CoA | cytosol | - | - | -
conversion of 3-hydroxy simvastatin lactone to acid form | H2O + 3'-hydroxy-simvastatin-lactone form → H+ + 3'-hydroxy-simvastatin-acid form | cytosol | 3.1.1.2 | PON3 | 1976071, 9321523 Closed in the default model.
efflux of 3-hydroxy-simvastatin-acid form into bile | ATP [cytosol] + H2O [cytosol] + 3'-hydroxy-simvastatin-acid form [cytosol] → ADP [cytosol] + H+ [cytosol] + Pi [cytosol] + 3'-hydroxy-simvastatin-acid form [extracellular] | several | - | - | - Closed in the default model.
acid catalyzed rearrangement of 6-beta-hydroxy-simvastatin to 3-hydroxy simvastatin | 6'-beta-hydroxy simvastatin lactone → 3'-hydroxy-simvastatin-lactone form | endoplasmic reticulum | 1.14.13.-, 1.14.14.1 | CYP2D6 or CYP3A5 or CYP2C8 or CYP3A4 | 9321523, 9804052, 1976071, 1971563, 15998357, 9217719, 16388406 Closed in the default model.
3HSMVitr | 3'-hydroxy-simvastatin-lactone form [endoplasmic reticulum] → 3'-hydroxy-simvastatin-lactone form [cytosol] | several | - | - | - Closed in the default model.
isomerization of pravastatin to 3-alpha-iso-pravastatin in hepatocytes | pravastatin → 3-alpha-iso-pravastatin | cytosol | - | - | 9929499, 1680649, 11192473, 9804052 Closed in the default model.
oxidation of acetaminophen to 3-OH-acetaminophen in hepatocytes | H+ + NADPH + O2 + acetaminophen/paracetamol → H2O + NADP+ + 3-hydroxy-acetaminophen | endoplasmic reticulum | 1.14.13.- | CYP2E1 or CYP2A6 | 11095574 Closed in the default model.
excretion of 4-beta-OH-gliclazide into bile | ATP [cytosol] + H2O [cytosol] + 4-beta-OH-gliclazide [cytosol] → ADP [cytosol] + H+ [cytosol] + Pi [cytosol] + 4-beta-OH-gliclazide [extracellular] | several | - | - | 1794262 Closed in the default model.
oxidation of gliclazide to 4-beta-OH-gliclazide in hepatocytes | H+ + NADPH + O2 + Gliclazide → H2O + NADP+ + 4-beta-OH-gliclazide | endoplasmic reticulum | - | - | 18204476, 1794262, 17517049, 8825191, 3984386 Closed in the default model.
4BHGLZitr | 4-beta-OH-gliclazide [endoplasmic reticulum] → 4-beta-OH-gliclazide [cytosol] | several | - | - | - Closed in the default model.
excretion of 4-beta-OH-gliclazide into hepatic vein | 4-beta-OH-gliclazide [cytosol] → 4-beta-OH-gliclazide [extracellular] | several | - | - | 8825191 Closed in the default model.
oxidation of atorvastatin acid to 4-hydroxy-atorvastatin-acid in hepatocytes | H+ + NADPH + O2 + atorvastatin-acid → H2O + NADP+ + 4-hydroxy-atorvastatin-acid / para-hydroxy-atorvastatin acid | endoplasmic reticulum | 1.14.13.-, 1.14.14.1 | CYP3A5 or CYP2C8 or CYP3A4 | 14531725, 9804052, 12036392, 15998357, 16388406, 18720283 Closed in the default model.
4HATVACIDitr | 4-hydroxy-atorvastatin-acid / para-hydroxy-atorvastatin acid [endoplasmic reticulum] → 4-hydroxy-atorvastatin-acid / para-hydroxy-atorvastatin acid [cytosol] | several | - | - | - Closed in the default model.
efflux of 4-hydroxy-atorvastatin-acid into bile | ATP [cytosol] + H2O [cytosol] + 4-hydroxy-atorvastatin-acid / para-hydroxy-atorvastatin acid [cytosol] → ADP [cytosol] + H+ [cytosol] + Pi [cytosol] + 4-hydroxy-atorvastatin-acid / para-hydroxy-atorvastatin acid [extracellular] | several | - | ABCC2 or ABCB1 | 17470524, 16258024 Closed in the default model.
uptake of 4-hydroxy-atorvastatin-acid into hepatocytes | HCO3- [cytosol] + 4-hydroxy-atorvastatin-acid / para-hydroxy-atorvastatin acid [extracellular] → HCO3- [extracellular] + 4-hydroxy-atorvastatin-acid / para-hydroxy-atorvastatin acid [cytosol] | several | - | SLCO1B1 or SLCO2B1 | - Closed in the default model.
efflux of 4-hydroxy-atorvastatin-acid into portal blood | 4-hydroxy-atorvastatin-acid / para-hydroxy-atorvastatin acid [cytosol] → 4-hydroxy-atorvastatin-acid / para-hydroxy-atorvastatin acid [extracellular] | several | - | - | 14531725, 9804052, 12036392, 18720283 Closed in the default model.
conversion of 4-hydroxy-atorvastatin-lactone to its acid form in hepatocytes | ATP + 4-hydroxy-atorvastatin-acid / para-hydroxy-atorvastatin acid → AMP + PPi + 4-hydroxy-atorvastatin-lactone / para-hydroxy-atorvastatin lactone | cytosol | - | - | 11038166, 14531725, 11950779 Closed in the default model.
conversion of 4-hydroxy-atorvastatin-lactone to its acid form in hepatocytes | H2O + 4-hydroxy-atorvastatin-lactone / para-hydroxy-atorvastatin lactone → H+ + 4-hydroxy-atorvastatin-acid / para-hydroxy-atorvastatin acid | cytosol | 3.1.1.2 | PON3 | 11038166, 14531725, 11950779 Closed in the default model.
efflux of 4-hydroxy-atorvastatin-lactone into bile | ATP [cytosol] + H2O [cytosol] + 4-hydroxy-atorvastatin-lactone / para-hydroxy-atorvastatin lactone [cytosol] → ADP [cytosol] + H+ [cytosol] + Pi [cytosol] + 4-hydroxy-atorvastatin-lactone / para-hydroxy-atorvastatin lactone [extracellular] | several | - | ABCC2 or ABCB1 | 17470524, 16258024 Closed in the default model.
uptake of 4-hydroxy-atorvastatin-lactone into hepatocytes | HCO3- [cytosol] + 4-hydroxy-atorvastatin-lactone / para-hydroxy-atorvastatin lactone [extracellular] → HCO3- [extracellular] + 4-hydroxy-atorvastatin-lactone / para-hydroxy-atorvastatin lactone [cytosol] | several | - | SLCO1B1 or SLCO2B1 | - Closed in the default model.
efflux of 4-hydroxy-atorvastatin-lactone into portal blood | 4-hydroxy-atorvastatin-lactone / para-hydroxy-atorvastatin lactone [cytosol] → 4-hydroxy-atorvastatin-lactone / para-hydroxy-atorvastatin lactone [extracellular] | several | - | - | 14531725, 9804052, 12036392, 18720283 Closed in the default model.
oxidation of atorvastatin lactone to 4-hydroxy-atorvastatin-lactone in hepatocytes | H+ + NADPH + O2 + atorvastatin-lactone → H2O + NADP+ + 4-hydroxy-atorvastatin-lactone / para-hydroxy-atorvastatin lactone | endoplasmic reticulum | 1.14.13.-, 1.14.14.1 | CYP3A5 or CYP3A4 | 14531725, 9804052, 12036392, 15998357, 16388406, 18720283 Closed in the default model.